One subsystem of BiGGr 562_50524, a genome-scale metabolic model of Escherichia coli (genome 562.50524): 365 reactions and 267 genes (part 2 of 3).
The model file names no subsystems; reactions are grouped by the subsystem or pathway that their identifiers have in BiGG, VMH, KEGG or MetaCyc, so a group may be only a fragment of its pathway.

reaction | equation | compartment | EC | gene rule | PMID
L-tyrosine transport out (periplasm) | L-tyrosine [cytosol] -> L-tyrosine [periplasm] | several | - | DKLNOOIN_00785 | -
L-tryptophan transport out (periplasm) | L-tryptophan zwitterion [cytosol] -> L-tryptophan zwitterion [periplasm] | several | - | DKLNOOIN_00785 | -
taurine transport via ABC system (periplasm) | ATP(4-) [cytosol] + H2O [cytosol] + taurine [periplasm] -> ADP(3-) [cytosol] + hydron [cytosol] + phosphate [cytosol] + taurine [cytosol] | several | 3.6.3.36 | DKLNOOIN_02026 and DKLNOOIN_02024 and DKLNOOIN_02025 | -
NMN transport via NMN glycohydrolase (periplasm) | H2O [cytosol] + NMN(-) [periplasm] -> hydron [cytosol] + nicotinamide [cytosol] + D-ribofuranose 5-phosphate(2-) [cytosol] | several | 3.2.2.14 | - | -
thiamine transport via ABC system (periplasm) | ATP(4-) [cytosol] + H2O [cytosol] + thiamine(1+) [periplasm] -> ADP(3-) [cytosol] + hydron [cytosol] + phosphate [cytosol] + thiamine(1+) [cytosol] | several | - | DKLNOOIN_02332 and DKLNOOIN_02330 and DKLNOOIN_02331 | -
trehalose transport via PEP:Pyr PTS (periplasm) | phosphonatoenolpyruvate [cytosol] + alpha,alpha-trehalose [periplasm] -> pyruvate [cytosol] + alpha,alpha-trehalose 6-phosphate(2-) [cytosol] | several | 2.7.1.69 | DKLNOOIN_04637 and DKLNOOIN_02623 and DKLNOOIN_04638 and DKLNOOIN_04639 | -
D-xylose transport via ABC system (periplasm) | ATP(4-) [cytosol] + H2O [cytosol] + D-xylopyranose [periplasm] -> ADP(3-) [cytosol] + hydron [cytosol] + phosphate [cytosol] + D-xylopyranose [cytosol] | several | - | DKLNOOIN_03406 and DKLNOOIN_03408 and DKLNOOIN_03407 | -
Cob(1)alamin transport via ABC system (periplasm) | ATP(4-) [cytosol] + cob(I)alamin(1-) [periplasm] + H2O [cytosol] -> ADP(3-) [cytosol] + cob(I)alamin(1-) [cytosol] + hydron [cytosol] + phosphate [cytosol] | several | 3.6.3.33 | DKLNOOIN_00599 and DKLNOOIN_02234 and DKLNOOIN_00597 | -
N-Acetyl-D-glucosamine transport via PEP:Pyr PTS  (periplasm) | N-acetyl-D-glucosamine [periplasm] + phosphonatoenolpyruvate [cytosol] -> N-acetyl-D-glucosamine 6-phosphate(2-) [cytosol] + pyruvate [cytosol] | several | - | (DKLNOOIN_04638 and DKLNOOIN_04637 and DKLNOOIN_04639 and DKLNOOIN_01236) or (DKLNOOIN_04639 and DKLNOOIN_04638 and DKLNOOIN_01739) | -
N-acetyl-D-mannosamine transport via PTS  (periplasm) | N-acetyl-D-mannosamine [periplasm] + phosphonatoenolpyruvate [cytosol] -> N-acetyl-D-mannopyranosamine 6-phosphate(2-) [cytosol] + pyruvate [cytosol] | several | - | DKLNOOIN_04639 and DKLNOOIN_00498 and DKLNOOIN_04638 and DKLNOOIN_00499 and DKLNOOIN_00497 | -
M-diaminopimelic acid ABC transport (periplasm) | meso-2,6-diaminopimelic acid dizwitterion [periplasm] + ATP(4-) [cytosol] + H2O [cytosol] -> meso-2,6-diaminopimelic acid dizwitterion [cytosol] + ADP(3-) [cytosol] + hydron [cytosol] + phosphate [cytosol] | several | - | - | -
Na+/Acetate symport (periplasm) | acetate [periplasm] + sodium(1+) [periplasm] -> acetate [cytosol] + sodium(1+) [cytosol] | several | - | DKLNOOIN_02818 | -
Dihydroxyacetone transport via facilitated diffusion (periplasm) | dihydroxyacetone [periplasm] <-> dihydroxyacetone [cytosol] | several | - | - | -
D-allose transport via ABC system (periplasm) | aldehydo-D-allose [periplasm] + ATP(4-) [cytosol] + H2O [cytosol] -> ADP(3-) [cytosol] + aldehydo-D-allose [cytosol] + hydron [cytosol] + phosphate [cytosol] | several | - | DKLNOOIN_02791 and DKLNOOIN_02790 and DKLNOOIN_02792 | -
L-ascorbate transport via PEP:Pyr PTS (periplasm) | L-ascorbic acid [periplasm] + phosphonatoenolpyruvate [cytosol] -> L-ascorbate-6-phosphate [cytosol] + pyruvate [cytosol] | several | - | DKLNOOIN_02673 and DKLNOOIN_02675 and DKLNOOIN_04639 and DKLNOOIN_04638 and DKLNOOIN_02674 | -
L-aspartate transport via ABC system (periplasm) | L-aspartate(1-) [periplasm] + ATP(4-) [cytosol] + H2O [cytosol] -> ADP(3-) [cytosol] + L-aspartate(1-) [cytosol] + hydron [cytosol] + phosphate [cytosol] | several | 3.6.3.21 | DKLNOOIN_01761 and DKLNOOIN_01763 and DKLNOOIN_01760 and DKLNOOIN_01762 | -
Hypoxanthine transport (periplasm) | hypoxanthine [periplasm] <-> hypoxanthine [cytosol] | several | - | DKLNOOIN_02823 or DKLNOOIN_04211 | -
Nicotinic acid uptake (periplasm) | nicotinate [periplasm] -> nicotinate [cytosol] | several | - | - | -
Carnitine/butyrobetaine antiporter (periplasm) | (R)-carnitine [periplasm] + 4-(trimethylammonio)butanoate [cytosol] -> (R)-carnitine [cytosol] + 4-(trimethylammonio)butanoate [periplasm] | several | - | DKLNOOIN_02363 | -
D-fructose transport via PEP:Pyr PTS (periplasm) | beta-D-fructofuranose [periplasm] + phosphonatoenolpyruvate [cytosol] -> beta-D-fructofuranose 1-phosphate(2-) [cytosol] + pyruvate [cytosol] | several | - | DKLNOOIN_04639 and DKLNOOIN_04878 and DKLNOOIN_04876 and DKLNOOIN_04638 | -
D-sorbitol transport via PEP:Pyr PTS (periplasm) | phosphonatoenolpyruvate [cytosol] + D-glucitol [periplasm] -> pyruvate [cytosol] + D-glucitol 6-phosphate(2-) [cytosol] | several | - | DKLNOOIN_04638 and DKLNOOIN_04410 and DKLNOOIN_04411 and DKLNOOIN_04412 and DKLNOOIN_04639 | -
butanesulfonate transport via ABC system (periplasm) | ATP(4-) [cytosol] + butane-1-sulfonate [periplasm] + H2O [cytosol] -> ADP(3-) [cytosol] + butane-1-sulfonate [cytosol] + hydron [cytosol] + phosphate [cytosol] | several | - | (DKLNOOIN_01379 and DKLNOOIN_01380 and DKLNOOIN_01377) or (DKLNOOIN_02025 and DKLNOOIN_02026 and DKLNOOIN_02024) | -
ethanesulfonate transport via ABC system (periplasm) | ATP(4-) [cytosol] + ethanesulfonate [periplasm] + H2O [cytosol] -> ADP(3-) [cytosol] + ethanesulfonate [cytosol] + hydron [cytosol] + phosphate [cytosol] | several | - | DKLNOOIN_01379 and DKLNOOIN_01380 and DKLNOOIN_01377 | -
sulfoacetate transport via ABC system (periplasm) | ATP(4-) [cytosol] + H2O [cytosol] + sulfonatoacetate [periplasm] -> ADP(3-) [cytosol] + hydron [cytosol] + phosphate [cytosol] + sulfonatoacetate [cytosol] | several | - | DKLNOOIN_01379 and DKLNOOIN_01380 and DKLNOOIN_01377 | -
protoheme transport via ABC system (periplasm) | ATP(4-) [cytosol] + H2O [cytosol] + ferroheme b(2-) [cytosol] -> ADP(3-) [cytosol] + hydron [cytosol] + ferroheme b(2-) [periplasm] + phosphate [cytosol] | several | 3.6.3.41 | DKLNOOIN_04846 and DKLNOOIN_04845 and DKLNOOIN_04847 and DKLNOOIN_04844 and DKLNOOIN_04843 | -
L-methionine S-oxide transport via ABC system (periplasm) | ATP(4-) [cytosol] + H2O [cytosol] + L-methionine (S)-S-oxide [periplasm] -> ADP(3-) [cytosol] + hydron [cytosol] + L-methionine (S)-S-oxide [cytosol] + phosphate [cytosol] | several | - | - | -
isethionate transport via ABC system (periplasm) | ATP(4-) [cytosol] + H2O [cytosol] + isethionate [periplasm] -> ADP(3-) [cytosol] + hydron [cytosol] + isethionate [cytosol] + phosphate [cytosol] | several | - | (DKLNOOIN_02026 and DKLNOOIN_02025 and DKLNOOIN_02024) or (DKLNOOIN_01380 and DKLNOOIN_01379 and DKLNOOIN_01377) | -
Na+/myo-inositol symporter (periplasm) | myo-inositol [periplasm] + sodium(1+) [periplasm] -> myo-inositol [cytosol] + sodium(1+) [cytosol] | several | - | DKLNOOIN_03285 | -
L-methionine R-oxide transport via ABC system (periplasm) | ATP(4-) [cytosol] + H2O [cytosol] + L-methionine (R)-S-oxide [periplasm] -> ADP(3-) [cytosol] + hydron [cytosol] + L-methionine (R)-S-oxide [cytosol] + phosphate [cytosol] | several | - | - | -
methanesulfonate transport via ABC system (periplasm) | ATP(4-) [cytosol] + H2O [cytosol] + methanesulfonate [periplasm] -> ADP(3-) [cytosol] + hydron [cytosol] + methanesulfonate [cytosol] + phosphate [cytosol] | several | - | DKLNOOIN_01380 and DKLNOOIN_01377 and DKLNOOIN_01379 | -
maltose transport via ABC system (periplasm) | ATP(4-) [cytosol] + H2O [cytosol] + maltose [periplasm] -> ADP(3-) [cytosol] + hydron [cytosol] + maltose [cytosol] + phosphate [cytosol] | several | 3.6.3.19 | DKLNOOIN_02867 and DKLNOOIN_02865 and DKLNOOIN_02868 and DKLNOOIN_02866 | -
Maltohexaose transport via ABC system (periplasm) | Maltohexaose [periplasm] + ATP(4-) [cytosol] + H2O [cytosol] -> Maltohexaose [cytosol] + ADP(3-) [cytosol] + hydron [cytosol] + phosphate [cytosol] | several | - | DKLNOOIN_02866 and DKLNOOIN_02868 and DKLNOOIN_02867 and DKLNOOIN_02865 | -
Maltopentaose transport via ABC system (periplasm) | Maltopentaose [periplasm] + ATP(4-) [cytosol] + H2O [cytosol] -> Maltopentaose [cytosol] + ADP(3-) [cytosol] + hydron [cytosol] + phosphate [cytosol] | several | - | DKLNOOIN_02865 and DKLNOOIN_02868 and DKLNOOIN_02867 and DKLNOOIN_02866 | -
Maltotriose transport via ABC system (periplasm) | Maltotriose [periplasm] + ATP(4-) [cytosol] + H2O [cytosol] -> Maltotriose [cytosol] + ADP(3-) [cytosol] + hydron [cytosol] + phosphate [cytosol] | several | - | DKLNOOIN_02866 and DKLNOOIN_02865 and DKLNOOIN_02867 and DKLNOOIN_02868 | -
Maltotetraose transport via ABC system (periplasm) | Maltotetraose [periplasm] + ATP(4-) [cytosol] + H2O [cytosol] -> Maltotetraose [cytosol] + ADP(3-) [cytosol] + hydron [cytosol] + phosphate [cytosol] | several | - | DKLNOOIN_02867 and DKLNOOIN_02868 and DKLNOOIN_02866 and DKLNOOIN_02865 | -
Mannose-6-phosphate transport via phosphate antiport (periplasm) | alpha-D-mannose 6-phosphate(2-) [periplasm] + 2 phosphate [cytosol] -> alpha-D-mannose 6-phosphate(2-) [cytosol] + 2 phosphate [periplasm] | several | - | DKLNOOIN_03298 | -
Coprogen transport via ABC system (periplasm) | Coprogen [periplasm] + ATP(4-) [cytosol] + H2O [cytosol] -> Coprogen [cytosol] + ADP(3-) [cytosol] + hydron [cytosol] + phosphate [cytosol] | several | - | DKLNOOIN_02241 and DKLNOOIN_02239 and DKLNOOIN_02240 | -
2-O-alpha-mannosyl-D-glycerate transport via PEP:Pyr PTS (periplasm) | 2-(alpha-D-mannosyl)-D-glycerate [periplasm] + phosphonatoenolpyruvate [cytosol] -> 2-O-(6-phospho-alpha-D-mannosyl)-D-glycerate [cytosol] + pyruvate [cytosol] | several | - | DKLNOOIN_04639 and DKLNOOIN_01683 and DKLNOOIN_04638 | -
Cobinamide transport via ABC system (uptake, periplasm) | ATP(4-) [cytosol] + cobinamide [periplasm] + H2O [cytosol] -> ADP(3-) [cytosol] + cobinamide [cytosol] + hydron [cytosol] + phosphate [cytosol] | several | 3.6.3.33 | DKLNOOIN_00597 and DKLNOOIN_02234 and DKLNOOIN_00599 | -
mannitol transport via PEP:Pyr PTS (periplasm) | D-mannitol [periplasm] + phosphonatoenolpyruvate [cytosol] -> D-mannitol 1-phosphate(2-) [cytosol] + pyruvate [cytosol] | several | - | (DKLNOOIN_04639 and DKLNOOIN_03378 and DKLNOOIN_04638) or (DKLNOOIN_04639 and DKLNOOIN_04160 and DKLNOOIN_04161 and DKLNOOIN_04638) or (DKLNOOIN_04639 and DKLNOOIN_04410 and DKLNOOIN_04412 and DKLNOOIN_04411 and DKLNOOIN_04638) | -
NMN permease (periplasm) | NMN(-) [periplasm] -> NMN(-) [cytosol] | several | - | DKLNOOIN_01661 | -
Pantothenate sodium symporter (periplasm) | sodium(1+) [periplasm] + (R)-pantothenate [periplasm] -> sodium(1+) [cytosol] + (R)-pantothenate [cytosol] | several | - | DKLNOOIN_03723 | -
D-methionine transport via ABC system (periplasm) | D-Methionine [periplasm] + ATP(4-) [cytosol] + H2O [cytosol] -> D-Methionine [cytosol] + ADP(3-) [cytosol] + hydron [cytosol] + phosphate [cytosol] | several | - | DKLNOOIN_02194 and DKLNOOIN_02193 and DKLNOOIN_02195 | -
L-proline transport via ABC system (periplasm) | ATP(4-) [cytosol] + H2O [cytosol] + L-proline [periplasm] -> ADP(3-) [cytosol] + hydron [cytosol] + phosphate [cytosol] + L-proline [cytosol] | several | - | DKLNOOIN_04439 and DKLNOOIN_04438 and DKLNOOIN_04437 | -
Na+/Proline-L symporter (periplasm) | sodium(1+) [periplasm] + L-proline [periplasm] -> sodium(1+) [cytosol] + L-proline [cytosol] | several | - | DKLNOOIN_01314 | -
putrescine transport via ABC system (periplasm) | ATP(4-) [cytosol] + H2O [cytosol] + 1,4-butanediammonium [periplasm] -> ADP(3-) [cytosol] + hydron [cytosol] + phosphate [cytosol] + 1,4-butanediammonium [cytosol] | several | 3.6.3.31 | (DKLNOOIN_01559 and DKLNOOIN_01558 and DKLNOOIN_01556 and DKLNOOIN_01557) or (DKLNOOIN_00808 and DKLNOOIN_00806 and DKLNOOIN_00807 and DKLNOOIN_00805) or (DKLNOOIN_01212 and DKLNOOIN_01211 and DKLNOOIN_01213 and DKLNOOIN_01214) | -
Adenosylcobalamin transport via ABC system (periplasm) | cobamamide [periplasm] + ATP(4-) [cytosol] + H2O [cytosol] -> cobamamide [cytosol] + ADP(3-) [cytosol] + hydron [cytosol] + phosphate [cytosol] | several | - | DKLNOOIN_00599 and DKLNOOIN_02234 and DKLNOOIN_00597 | -
L-carnitine transport via ABC system (periplasm) | ATP(4-) [cytosol] + (R)-carnitine [periplasm] + H2O [cytosol] -> ADP(3-) [cytosol] + (R)-carnitine [cytosol] + hydron [cytosol] + phosphate [cytosol] | several | - | DKLNOOIN_04437 and DKLNOOIN_04439 and DKLNOOIN_04438 | -
crotonobetaine transport via ABC system (periplasm) | ATP(4-) [cytosol] + (E)-4-(trimethylammonio)but-2-enoate [periplasm] + H2O [cytosol] -> ADP(3-) [cytosol] + (E)-4-(trimethylammonio)but-2-enoate [cytosol] + hydron [cytosol] + phosphate [cytosol] | several | - | DKLNOOIN_04438 and DKLNOOIN_04439 and DKLNOOIN_04437 | -
D-ribose transport via ABC system (periplasm) | ATP(4-) [cytosol] + H2O [cytosol] + D-ribofuranose [periplasm] -> ADP(3-) [cytosol] + hydron [cytosol] + phosphate [cytosol] + D-ribofuranose [cytosol] | several | 3.6.3.17 | (DKLNOOIN_02633 and DKLNOOIN_02635 and DKLNOOIN_02634 and DKLNOOIN_02632) or (DKLNOOIN_03219 and DKLNOOIN_03218 and DKLNOOIN_03220 and DKLNOOIN_03221) or (DKLNOOIN_02790 and DKLNOOIN_02792 and DKLNOOIN_02791) | -
Glycerol-3-phosphate : phosphate antiporter (periplasm) | sn-glycerol 3-phosphate(2-) [periplasm] + phosphate [cytosol] -> sn-glycerol 3-phosphate(2-) [cytosol] + phosphate [periplasm] | several | - | DKLNOOIN_04804 | -
glycolate transport via sodium symport (periplasm) | glycolate [periplasm] + sodium(1+) [periplasm] -> glycolate [cytosol] + sodium(1+) [cytosol] | several | - | DKLNOOIN_02818 | -
glycerol transport via channel (periplasm) | glycerol [cytosol] <-> glycerol [periplasm] | several | - | DKLNOOIN_02986 | -
H2O transport via diffusion (periplasm) | H2O [periplasm] <-> H2O [cytosol] | several | - | DKLNOOIN_01537 | -
L-glutamine transport via ABC system (periplasm) | ATP(4-) [cytosol] + L-glutamine [periplasm] + H2O [cytosol] -> ADP(3-) [cytosol] + L-glutamine [cytosol] + hydron [cytosol] + phosphate [cytosol] | several | 3.6.3.21 | DKLNOOIN_01601 and DKLNOOIN_01603 and DKLNOOIN_01602 | -
L-glutamate transport via ABC system (periplasm) | ATP(4-) [cytosol] + L-glutamate(1-) [periplasm] + H2O [cytosol] -> ADP(3-) [cytosol] + L-glutamate(1-) [cytosol] + hydron [cytosol] + phosphate [cytosol] | several | 3.6.3.21 | DKLNOOIN_01762 and DKLNOOIN_01760 and DKLNOOIN_01761 and DKLNOOIN_01763 | -
L-histidine transport via ABC system (periplasm) | ATP(4-) [cytosol] + H2O [cytosol] + L-histidine zwitterion [periplasm] -> ADP(3-) [cytosol] + hydron [cytosol] + L-histidine zwitterion [cytosol] + phosphate [cytosol] | several | 3.6.3.21 | DKLNOOIN_04739 and DKLNOOIN_04740 and DKLNOOIN_04738 and DKLNOOIN_04737 | -
Na+/glutamate symport (periplasm) | L-glutamate(1-) [periplasm] + sodium(1+) [periplasm] -> L-glutamate(1-) [cytosol] + sodium(1+) [cytosol] | several | - | DKLNOOIN_03323 | -
Glyceraldehyde facilitated diffusion (periplasm) | D-glyceraldehyde [periplasm] <-> D-glyceraldehyde [cytosol] | several | - | DKLNOOIN_02986 | -
1,4-alpha-D-glucan transport via ABC system (periplasm) | 1,4-alpha-D-glucan [periplasm] + ATP(4-) [cytosol] + H2O [cytosol] -> 1,4-alpha-D-glucan [cytosol] + ADP(3-) [cytosol] + hydron [cytosol] + phosphate [cytosol] | several | - | DKLNOOIN_02868 and DKLNOOIN_02866 and DKLNOOIN_02865 and DKLNOOIN_02867 | -
D-glucose transport via PEP:Pyr PTS (periplasm) | D-glucopyranose [periplasm] + phosphonatoenolpyruvate [cytosol] -> D-glucopyranose 6-phosphate(2-) [cytosol] + pyruvate [cytosol] | several | - | (DKLNOOIN_00687 and DKLNOOIN_04639 and DKLNOOIN_04637 and DKLNOOIN_04638) or (DKLNOOIN_01236 and DKLNOOIN_04638 and DKLNOOIN_04639 and DKLNOOIN_04637) or (DKLNOOIN_00497 and DKLNOOIN_04639 and DKLNOOIN_00498 and DKLNOOIN_00499 and DKLNOOIN_04638) | -
Urea transport via facilitate diffusion (periplasm) | carbamimidic acid [periplasm] <-> carbamimidic acid [cytosol] | several | - | DKLNOOIN_02986 | -
sn-Glycerol 3-phosphate transport via ABC system (periplasm) | ATP(4-) [cytosol] + sn-glycerol 3-phosphate(2-) [periplasm] + H2O [cytosol] -> ADP(3-) [cytosol] + sn-glycerol 3-phosphate(2-) [cytosol] + hydron [cytosol] + phosphate [cytosol] | several | 3.6.3.20 | DKLNOOIN_03537 and DKLNOOIN_03538 and DKLNOOIN_03536 and DKLNOOIN_03539 | -
N-acetylmuramate transport via PEP:Pyr PTS (periplasm) | N-Acetylmuramate [periplasm] + phosphonatoenolpyruvate [cytosol] -> N-acetyl-beta-muramate 6-phosphate [cytosol] + pyruvate [cytosol] | several | - | DKLNOOIN_04637 and DKLNOOIN_04638 and DKLNOOIN_04639 and DKLNOOIN_04627 | -
D-galactose transport via ABC system (periplasm) | ATP(4-) [cytosol] + alpha-D-galactose [periplasm] + H2O [cytosol] -> ADP(3-) [cytosol] + alpha-D-galactose [cytosol] + hydron [cytosol] + phosphate [cytosol] | several | 3.6.3.17 | (DKLNOOIN_04899 and DKLNOOIN_04898 and DKLNOOIN_04897) or (DKLNOOIN_02635 and DKLNOOIN_02633 and DKLNOOIN_02634 and DKLNOOIN_02632) | -
Aerobactin transport via ABC system (periplasm) | Aerobactin [periplasm] + ATP(4-) [cytosol] + H2O [cytosol] -> Aerobactin [cytosol] + ADP(3-) [cytosol] + hydron [cytosol] + phosphate [cytosol] | several | - | DKLNOOIN_02241 and DKLNOOIN_02239 and DKLNOOIN_02240 | -
cellobiose transport via PEP:Pyr PTS | cellobiose [extracellular space] + phosphonatoenolpyruvate [cytosol] -> 6-phosphonato-beta-D-glucosyl-(1->4)-D-glucose(2-) [cytosol] + pyruvate [cytosol] | several | - | DKLNOOIN_04638 and (DKLNOOIN_00573 and DKLNOOIN_00574 and DKLNOOIN_00575) and DKLNOOIN_04639 | -
D-mannose transport via PEP:Pyr PTS (periplasm) | D-mannopyranose [periplasm] + phosphonatoenolpyruvate [cytosol] -> alpha-D-mannose 6-phosphate(2-) [cytosol] + pyruvate [cytosol] | several | - | DKLNOOIN_00497 and DKLNOOIN_00498 and DKLNOOIN_00499 and DKLNOOIN_04638 and DKLNOOIN_04639 | -
maltose transport via PEP:Pyr PTS (periplasm) | maltose [periplasm] + phosphonatoenolpyruvate [cytosol] -> alpha-maltose 6'-phosphate(2-) [cytosol] + pyruvate [cytosol] | several | - | DKLNOOIN_00687 and DKLNOOIN_04637 and DKLNOOIN_04639 and DKLNOOIN_04638 | -
D-cysteine uptake via ABC system (periplasm) | ATP(4-) [cytosol] + D-cysteine zwitterion [periplasm] + H2O [cytosol] -> ADP(3-) [cytosol] + D-cysteine zwitterion [cytosol] + hydron [cytosol] + phosphate [cytosol] | several | - | - | -
D-glucose transport via ABC system (periplasm) | ATP(4-) [cytosol] + D-glucopyranose [periplasm] + H2O [cytosol] -> ADP(3-) [cytosol] + D-glucopyranose [cytosol] + hydron [cytosol] + phosphate [cytosol] | several | 3.6.3.17 | DKLNOOIN_04898 and DKLNOOIN_04899 and DKLNOOIN_04897 | -
O-Acetyl-L-serine export via facilitated transport | O-acetyl-L-serine [cytosol] -> O-acetyl-L-serine [periplasm] | several | - | DKLNOOIN_04498 or DKLNOOIN_00741 | -
2-Acyl-sn-glycero-3-phosphoethanolamine (n-C12:0) transporter via facilitated diffusion (periplasm) | 2-Acyl-sn-glycero-3-phosphoethanolamine (n-C12:0) [periplasm] -> 2-Acyl-sn-glycero-3-phosphoethanolamine (n-C12:0) [cytosol] | several | - | DKLNOOIN_04242 | -
sn-glycerol-3-phosphoglycerol transport via ABC system (periplasm) | ATP(4-) [cytosol] + sn-glycero-3-phosphoglycerol(1-) [periplasm] + H2O [cytosol] -> ADP(3-) [cytosol] + sn-glycero-3-phosphoglycerol(1-) [cytosol] + hydron [cytosol] + phosphate [cytosol] | several | - | DKLNOOIN_03539 and DKLNOOIN_03538 and DKLNOOIN_03536 and DKLNOOIN_03537 | -
sn-glycerol-3-phosphoethanolamine transport via ABC system (periplasm) | ATP(4-) [cytosol] + 1-(sn-glycero-3-O-phosphonato)-1D-myo-inositol [periplasm] + H2O [cytosol] -> ADP(3-) [cytosol] + 1-(sn-glycero-3-O-phosphonato)-1D-myo-inositol [cytosol] + hydron [cytosol] + phosphate [cytosol] | several | - | DKLNOOIN_03539 and DKLNOOIN_03538 and DKLNOOIN_03536 and DKLNOOIN_03537 | -
sn-glycerol-3-phosphoserine transport via ABC system (periplasm) | ATP(4-) [cytosol] + sn-glycero-3-phosphoserine(1-) [periplasm] + H2O [cytosol] -> ADP(3-) [cytosol] + sn-glycero-3-phosphoserine(1-) [cytosol] + hydron [cytosol] + phosphate [cytosol] | several | - | DKLNOOIN_03539 and DKLNOOIN_03538 and DKLNOOIN_03536 and DKLNOOIN_03537 | -
2-Acyl-sn-glycero-3-phosphatidate (n-C12:0) transporter via facilitated diffusion (periplasm) | 2-dodecanoyl-sn-glycerol 3-phosphate [periplasm] -> 2-dodecanoyl-sn-glycerol 3-phosphate [cytosol] | several | - | DKLNOOIN_04242 | -
2-Acyl-sn-glycero-3-phosphoglycerol (n-C18:0) transporter via facilitated diffusion (periplasm) | 2-Acyl-sn-glycero-3-phosphoglycerol (n-C18:0) [periplasm] -> 2-Acyl-sn-glycero-3-phosphoglycerol (n-C18:0) [cytosol] | several | - | DKLNOOIN_04242 | -
2-Acyl-sn-glycero-3-phosphoglycerol (n-C14:1) transporter via facilitated diffusion (periplasm) | 2-Acyl-sn-glycero-3-phosphoglycerol (n-C14:1) [periplasm] -> 2-Acyl-sn-glycero-3-phosphoglycerol (n-C14:1) [cytosol] | several | - | DKLNOOIN_04242 | -
2-Acyl-sn-glycero-3-phosphoglycerol (n-C16:1) transporter via facilitated diffusion (periplasm) | 2-Acyl-sn-glycero-3-phosphoglycerol (n-C16:1) [periplasm] -> 2-Acyl-sn-glycero-3-phosphoglycerol (n-C16:1) [cytosol] | several | - | DKLNOOIN_04242 | -
2-Acyl-sn-glycero-3-phosphoglycerol (n-C18:1) transporter via facilitated diffusion (periplasm) | 2-Acyl-sn-glycero-3-phosphoglycerol (n-C18:1) [periplasm] -> 2-Acyl-sn-glycero-3-phosphoglycerol (n-C18:1) [cytosol] | several | - | DKLNOOIN_04242 | -
Phosphatidylglycerol transport via ABC system (n-C16:1, periplasm) | Phosphatidylglycerol (dihexadec-9-enoyl, n-C16:1) [cytosol] + ATP(4-) [cytosol] + H2O [cytosol] -> Phosphatidylglycerol (dihexadec-9-enoyl, n-C16:1) [periplasm] + ADP(3-) [cytosol] + hydron [cytosol] + phosphate [cytosol] | several | - | DKLNOOIN_01399 | -
Phosphatidylglycerophosphate transport via ABC system (n-C12:0, periplasm) | Phosphatidylglycerophosphate (didodecanoyl, n-C12:0) [cytosol] + ATP(4-) [cytosol] + H2O [cytosol] -> Phosphatidylglycerophosphate (didodecanoyl, n-C12:0) [periplasm] + ADP(3-) [cytosol] + hydron [cytosol] + phosphate [cytosol] | several | - | DKLNOOIN_01399 | -
Phosphatidylglycerophosphate transport via ABC system (n-C16:1, periplasm) | Phosphatidylglycerophosphate (dihexadec-9-enoyl, n-C16:1) [cytosol] + ATP(4-) [cytosol] + H2O [cytosol] -> Phosphatidylglycerophosphate (dihexadec-9-enoyl, n-C16:1) [periplasm] + ADP(3-) [cytosol] + hydron [cytosol] + phosphate [cytosol] | several | - | DKLNOOIN_01399 | -
Phosphatidylglycerophosphate transport via ABC system (n-C18:1, periplasm) | Phosphatidylglycerophosphate (dioctadec-11-enoyl, n-C18:1) [cytosol] + ATP(4-) [cytosol] + H2O [cytosol] -> Phosphatidylglycerophosphate (dioctadec-11-enoyl, n-C18:1) [periplasm] + ADP(3-) [cytosol] + hydron [cytosol] + phosphate [cytosol] | several | - | DKLNOOIN_01399 | -
Phosphatidate transport via ABC system (n-C12:0, periplasm) | 1,2-didodecanoyl-sn-glycerol 3-phosphate [cytosol] + ATP(4-) [cytosol] + H2O [cytosol] -> 1,2-didodecanoyl-sn-glycerol 3-phosphate [periplasm] + ADP(3-) [cytosol] + hydron [cytosol] + phosphate [cytosol] | several | - | DKLNOOIN_01399 | -
phosphatidate transport via ABC system (n-C16:0, periplasm) | ATP(4-) [cytosol] + H2O [cytosol] + 1,2-dihexadecanoyl-sn-glycerol-3-phosphate(2-) [cytosol] -> ADP(3-) [cytosol] + hydron [cytosol] + 1,2-dihexadecanoyl-sn-glycerol-3-phosphate(2-) [periplasm] + phosphate [cytosol] | several | - | DKLNOOIN_01399 | -
D-alanyl-D-alanine (DalaDala) transport via ABC system (periplasm) | D-alanyl-D-alanine zwitterion [periplasm] + ATP(4-) [cytosol] + H2O [cytosol] -> ADP(3-) [cytosol] + D-alanyl-D-alanine zwitterion [cytosol] + hydron [cytosol] + phosphate [cytosol] | several | - | DKLNOOIN_03430 and DKLNOOIN_03432 and DKLNOOIN_03431 and DKLNOOIN_03434 and DKLNOOIN_03433 | -
sn-glycerol-3-phosphoethanolamine transport via ABC system (periplasm) | ATP(4-) [cytosol] + glycerophosphatidylethanolamine [periplasm] + H2O [cytosol] -> ADP(3-) [cytosol] + glycerophosphatidylethanolamine [cytosol] + hydron [cytosol] + phosphate [cytosol] | several | - | DKLNOOIN_03539 and DKLNOOIN_03538 and DKLNOOIN_03536 and DKLNOOIN_03537 | -
sn-glycerol-3-phosphocholine transport via ABC system (periplasm) | ATP(4-) [cytosol] + choline alfoscerate [periplasm] + H2O [cytosol] -> ADP(3-) [cytosol] + choline alfoscerate [cytosol] + hydron [cytosol] + phosphate [cytosol] | several | - | DKLNOOIN_03539 and DKLNOOIN_03538 and DKLNOOIN_03536 and DKLNOOIN_03537 | -
Phosphatidate transport via ABC system (n-C18:1, periplasm) | 1,2-dioctadec-11-enoyl-sn-glycerol 3-phosphate [cytosol] + ATP(4-) [cytosol] + H2O [cytosol] -> 1,2-dioctadec-11-enoyl-sn-glycerol 3-phosphate [periplasm] + ADP(3-) [cytosol] + hydron [cytosol] + phosphate [cytosol] | several | - | DKLNOOIN_01399 | -
1,2 diacylglycerol transport via flipping (periplasm to cytoplasm, n-C14:1) | 1,2-di-(7Z-tetradecenoyl)-sn-glycerol [periplasm] -> 1,2-di-(7Z-tetradecenoyl)-sn-glycerol [cytosol] | several | - | - | -
L-Prolinylglycine (Pro-Gly) transport via ABC system (periplasm) | ATP(4-) [cytosol] + H2O [cytosol] + L-prolinylglycine zwitterion [periplasm] -> ADP(3-) [cytosol] + hydron [cytosol] + phosphate [cytosol] + L-prolinylglycine zwitterion [cytosol] | several | - | DKLNOOIN_03430 and DKLNOOIN_03432 and DKLNOOIN_03434 and DKLNOOIN_03433 and DKLNOOIN_03431 | -
2-Acyl-sn-glycero-3-phosphoglycerol (n-C14:0) transporter via facilitated diffusion (periplasm) | 2-Acyl-sn-glycero-3-phosphoglycerol (n-C14:0) [periplasm] -> 2-Acyl-sn-glycero-3-phosphoglycerol (n-C14:0) [cytosol] | several | - | DKLNOOIN_04242 | -
2-Acyl-sn-glycero-3-phosphoglycerol (n-C16:0) transporter via facilitated diffusion (periplasm) | 2-Acyl-sn-glycero-3-phosphoglycerol (n-C16:0) [periplasm] -> 2-Acyl-sn-glycero-3-phosphoglycerol (n-C16:0) [cytosol] | several | - | DKLNOOIN_04242 | -
Phosphatidylglycerol transport via ABC system (n-C16:0, periplasm) | Phosphatidylglycerol (dihexadecanoyl, n-C16:0) [cytosol] + ATP(4-) [cytosol] + H2O [cytosol] -> Phosphatidylglycerol (dihexadecanoyl, n-C16:0) [periplasm] + ADP(3-) [cytosol] + hydron [cytosol] + phosphate [cytosol] | several | - | DKLNOOIN_01399 | -
Fructose transport via PEP:Pyr PTS (f6p generating) (periplasm) | beta-D-fructofuranose [periplasm] + phosphonatoenolpyruvate [cytosol] -> beta-D-fructofuranose 6-phosphate(2-) [cytosol] + pyruvate [cytosol] | several | - | DKLNOOIN_00498 and DKLNOOIN_00499 and DKLNOOIN_04638 and DKLNOOIN_00497 and DKLNOOIN_04639 | -
Phosphatidylglycerophosphate transport via ABC system (n-C14:0, periplasm) | Phosphatidylglycerophosphate (ditetradecanoyl, n-C14:0) [cytosol] + ATP(4-) [cytosol] + H2O [cytosol] -> Phosphatidylglycerophosphate (ditetradecanoyl, n-C14:0) [periplasm] + ADP(3-) [cytosol] + hydron [cytosol] + phosphate [cytosol] | several | - | DKLNOOIN_01399 | -
Glucose-6-phosphate transport via phosphate antiport (periplasm) | D-glucopyranose 6-phosphate(2-) [periplasm] + 2 phosphate [cytosol] -> D-glucopyranose 6-phosphate(2-) [cytosol] + 2 phosphate [periplasm] | several | - | DKLNOOIN_03298 | -
(S)-Propane-1,2-diol facilitated transport (periplasm) | (S)-propane-1,2-diol [periplasm] <-> (S)-propane-1,2-diol [cytosol] | several | - | - | -
D-glucosamine transport via PEP:Pyr PTS (periplasm) | 2-ammonio-2-deoxy-D-glucopyranose [periplasm] + phosphonatoenolpyruvate [cytosol] -> alpha-D-glucosamine 6-phosphate(1-) [cytosol] + pyruvate [cytosol] | several | - | DKLNOOIN_04639 and DKLNOOIN_04638 and DKLNOOIN_00497 and DKLNOOIN_00499 and DKLNOOIN_00498 | -
(R)-Propane-1,2-diol facilitated transport (periplasm) | (R)-propane-1,2-diol [periplasm] <-> (R)-propane-1,2-diol [cytosol] | several | - | - | -
KDO(2)-lipid IV A transport via ABC system (periplasm) | ATP(4-) [cytosol] + H2O [cytosol] + (KDO)2-lipid IVA(6-) [cytosol] -> ADP(3-) [cytosol] + hydron [cytosol] + (KDO)2-lipid IVA(6-) [periplasm] + phosphate [cytosol] | several | - | DKLNOOIN_01399 | -

Subsystem: Transport, Inner Membrane